Terpenoid backbone biosynthesis in Yarrowia lipolytica
Subsystem of Genome-scale model of Yarrowia lipolytica W29 (Ampholyt/ppa-yli-comparison), a genome-scale metabolic model of Yarrowia lipolytica. It holds 34 reactions and 9 genes.

1. cis-prenyltransferase step 01 (R217), EC 2.5.1.29
   farnesyl diphosphate_C15H25O7P2 + isopentenyl diphosphate_C5H12O7P2 → diphosphate_H4O7P2 + geranylgeranyl diphosphate_C20H36O7P2  (lipid-particle)
   Genes: COBRAProtein248 or COBRAProtein249

2. cis-prenyltransferase step 14 (R230), EC 2.5.1.87
   isopentenyl diphosphate_C5H12O7P2 + hexadecaprenyl diphosphate_C80H132O7P2 ⇌ diphosphate_H4O7P2 + heptadecaprenyl diphosphate_C85H140O7P2  (lipid-particle)
   Genes: COBRAProtein248 or COBRAProtein249

3. cis-prenyltransferase step 15 (R231), EC 2.5.1.87
   isopentenyl diphosphate_C5H12O7P2 + heptadecaprenyl diphosphate_C85H140O7P2 ⇌ diphosphate_H4O7P2 + octadecaprenyl diphosphate_C90H148O7P2  (lipid-particle)
   Genes: COBRAProtein248 or COBRAProtein249

4. cis-prenyltransferase step 16 (R232), EC 2.5.1.87
   isopentenyl diphosphate_C5H12O7P2 + octadecaprenyl diphosphate_C90H148O7P2 → diphosphate_H4O7P2 + nonadecaprenyl diphosphate_C95H156O7P2  (lipid-particle)
   Genes: COBRAProtein248 or COBRAProtein249

5. cis-prenyltransferase step 17 (R233), EC 2.5.1.87
   isopentenyl diphosphate_C5H12O7P2 + nonadecaprenyl diphosphate_C95H156O7P2 → diphosphate_H4O7P2 + icosaprenyl diphosphate_C100H164O7P2  (lipid-particle)
   Genes: COBRAProtein248 or COBRAProtein249

6. cis-prenyltransferase step 18 (R234), EC 2.5.1.87
   isopentenyl diphosphate_C5H12O7P2 + icosaprenyl diphosphate_C100H164O7P2 → diphosphate_H4O7P2 + henicosaprenyl diphosphate_C105H172O7P2  (lipid-particle)
   Genes: COBRAProtein248 or COBRAProtein249

7. cis-prenyltransferase step 19 (R235), EC 2.5.1.87
   isopentenyl diphosphate_C5H12O7P2 + henicosaprenyl diphosphate_C105H172O7P2 → diphosphate_H4O7P2 + docosaprenyl diphosphate_C110H180O7P2  (lipid-particle)
   Genes: COBRAProtein248 or COBRAProtein249

8. cis-prenyltransferase step 02 (R218), EC 2.5.1.81
   isopentenyl diphosphate_C5H12O7P2 + geranylgeranyl diphosphate_C20H36O7P2 → diphosphate_H4O7P2 + pentaprenyl diphosphate_C25H44O7P2  (lipid-particle)
   Genes: COBRAProtein248 or COBRAProtein249

9. cis-prenyltransferase step 03 (R219), EC 2.5.1.-
   isopentenyl diphosphate_C5H12O7P2 + pentaprenyl diphosphate_C25H44O7P2 → diphosphate_H4O7P2 + hexaprenyl diphosphate_C30H52O7P2  (lipid-particle)
   Genes: COBRAProtein248 or COBRAProtein249

10. cis-prenyltransferase step 04 (R220), EC 2.5.1.-
   isopentenyl diphosphate_C5H12O7P2 + hexaprenyl diphosphate_C30H52O7P2 → diphosphate_H4O7P2 + heptaprenyl diphosphate_C35H60O7P2  (lipid-particle)
   Genes: COBRAProtein248 or COBRAProtein249

11. cis-prenyltransferase step 05 (R221), EC 2.5.1.-
   isopentenyl diphosphate_C5H12O7P2 + heptaprenyl diphosphate_C35H60O7P2 → diphosphate_H4O7P2 + octaprenyl diphosphate_C40H68O7P2  (lipid-particle)
   Genes: COBRAProtein248 or COBRAProtein249

12. cis-prenyltransferase step 06 (R222), EC 2.5.1.85
   isopentenyl diphosphate_C5H12O7P2 + octaprenyl diphosphate_C40H68O7P2 → diphosphate_H4O7P2 + nonaprenyl diphosphate_C45H76O7P2  (lipid-particle)
   Genes: COBRAProtein248 or COBRAProtein249

13. cis-prenyltransferase step 07 (R223), EC 2.5.1.-
   isopentenyl diphosphate_C5H12O7P2 + nonaprenyl diphosphate_C45H76O7P2 → diphosphate_H4O7P2 + decaprenyl diphosphate_C50H84O7P2  (lipid-particle)
   Genes: COBRAProtein248 or COBRAProtein249

14. cis-prenyltransferase step 08 (R224), EC 2.5.1.87
   isopentenyl diphosphate_C5H12O7P2 + decaprenyl diphosphate_C50H84O7P2 → diphosphate_H4O7P2 + undecaprenyl diphosphate_C55H92O7P2  (lipid-particle)
   Genes: COBRAProtein248 or COBRAProtein249

15. cis-prenyltransferase step 09 (R225), EC 2.5.1.87
   isopentenyl diphosphate_C5H12O7P2 + undecaprenyl diphosphate_C55H92O7P2 → diphosphate_H4O7P2 + dodecaprenyl diphosphate_C60H100O7P2  (lipid-particle)
   Genes: COBRAProtein248 or COBRAProtein249

16. cis-prenyltransferase step 10 (R226), EC 2.5.1.87
   isopentenyl diphosphate_C5H12O7P2 + dodecaprenyl diphosphate_C60H100O7P2 → diphosphate_H4O7P2 + tridecaprenyl diphosphate_C65H108O7P2  (lipid-particle)
   Genes: COBRAProtein248 or COBRAProtein249

17. cis-prenyltransferase step 11 (R227), EC 2.5.1.87
   isopentenyl diphosphate_C5H12O7P2 + tridecaprenyl diphosphate_C65H108O7P2 → diphosphate_H4O7P2 + tetradecaprenyl diphosphate_C70H116O7P2  (lipid-particle)
   Genes: COBRAProtein248 or COBRAProtein249

18. cis-prenyltransferase step 12 (R228), EC 2.5.1.87
   isopentenyl diphosphate_C5H12O7P2 + tetradecaprenyl diphosphate_C70H116O7P2 → diphosphate_H4O7P2 + pentadecaprenyl diphosphate_C75H124O7P2  (lipid-particle)
   Genes: COBRAProtein248 or COBRAProtein249

19. cis-prenyltransferase step 13 (R229), EC 2.5.1.87
   isopentenyl diphosphate_C5H12O7P2 + pentadecaprenyl diphosphate_C75H124O7P2 → diphosphate_H4O7P2 + hexadecaprenyl diphosphate_C80H132O7P2  (lipid-particle)
   Genes: COBRAProtein248 or COBRAProtein249

20. dimethylallyltranstransferase (R282), EC 2.5.1.1
   isopentenyl diphosphate_C5H12O7P2 + prenyl diphosphate_C5H9O7P2 → diphosphate_H4O7P2 + geranyl diphosphate_C10H20O7P2  (cytosol)
   Genes: COBRAProtein284

21. geranyltranstransferase (R322), EC 2.5.1.10
   isopentenyl diphosphate_C5H12O7P2 + geranyl diphosphate_C10H20O7P2 → diphosphate_H4O7P2 + farnesyl diphosphate_C15H25O7P2  (cytosol)
   Genes: COBRAProtein284

22. farnesyltranstransferase (R295), EC 2.5.1.29
   isopentenyl diphosphate_C5H12O7P2 + farnesyl diphosphate_C15H25O7P2 → diphosphate_H4O7P2 + geranylgeranyl diphosphate_C20H36O7P2  (cytosol)
   Genes: COBRAProtein303

23. geranylgeranyltranstransferase (R321), EC 2.5.1.-
   isopentenyl diphosphate_C5H12O7P2 + geranylgeranyl diphosphate_C20H36O7P2 → diphosphate_H4O7P2 + pentaprenyl diphosphate_C25H44O7P2  (cytosol)

24. Geranyl-diphosphate:isopentenyl-diphosphate geranyltrans-transferase (R2179)
   isopentenyl diphosphate_C5H12O7P2 + geranyl diphosphate_C10H20O7P2 → diphosphate_H4O7P2 + trans,trans-Farnesyl diphosphate  (cytosol)
   Genes: COBRAProtein303 or COBRAProtein284

25. (2E,6E)-farnesyl-diphosphate:isopentenyl-diphosphate cistransferase (adding 10-55 isopentenyl units) (R2180)
   2 H+_p+1 + isopentenyl diphosphate_C5H12O7P2 + trans,trans-Farnesyl diphosphate → diphosphate_H4O7P2 + Dehydrodolichol diphosphate  (cytosol)
   Genes: COBRAProtein248 or COBRAProtein249

26. NO NAME (R2178)
   6.5 oxygen_O2 + Dehydrodolichol diphosphate → 3 H2O_H2O + 5 carbon dioxide_CO2 + Dolichyl diphosphate  (cytosol)

27. hydroxymethylglutaryl CoA reductase (R410), EC 1.1.1.34
   2 H+_p+1 + 2 NADPH_C21H30N7O17P3 + 3-hydroxy-3-methylglutaryl-CoA_C27H44N7O20P3S → 2 NADP(+)_C21H28N7O17P3 + coenzyme A_C21H36N7O16P3S + (R)-mevalonate_C6H12O4  (cytosol)
   Genes: COBRAProtein437

28. mevalonate kinase (atp) (R553), EC 2.7.1.36
   ATP_C10H16N5O13P3 + (R)-mevalonate_C6H12O4 → H+_p+1 + ADP_C10H15N5O10P2 + (R)-5-phosphomevalonic acid_C6H13O7P  (cytosol)
   Genes: COBRAProtein493

29. phosphomevalonate kinase (R646), EC 2.7.4.2
   ATP_C10H16N5O13P3 + (R)-5-phosphomevalonic acid_C6H13O7P → ADP_C10H15N5O10P2 + (R)-5-diphosphomevalonic acid_C6H14O10P2  (cytosol)
   Genes: COBRAProtein569

30. mevalonate pyrophoshate decarboxylase (R557), EC 4.1.1.33
   ATP_C10H16N5O13P3 + (R)-5-diphosphomevalonic acid_C6H14O10P2 → phosphate_H3O4P + carbon dioxide_CO2 + ADP_C10H15N5O10P2 + isopentenyl diphosphate_C5H12O7P2  (cytosol)
   Genes: COBRAProtein494

31. isopentenyl-diphosphate D-isomerase (R495), EC 5.3.3.2
   isopentenyl diphosphate_C5H12O7P2 ⇌ prenyl diphosphate_C5H9O7P2  (cytosol)
   Genes: COBRAProtein456

32. mevalonate kinase (ctp) (R554), EC 2.7.1.36
   CTP_C9H16N3O14P3 + (R)-mevalonate_C6H12O4 → H+_p+1 + CDP_C9H15N3O11P2 + (R)-5-phosphomevalonic acid_C6H13O7P  (cytosol)
   Genes: COBRAProtein493

33. mevalonate kinase (gtp) (R555), EC 2.7.1.36
   GTP_C10H16N5O14P3 + (R)-mevalonate_C6H12O4 → H+_p+1 + GDP_C10H15N5O11P2 + (R)-5-phosphomevalonic acid_C6H13O7P  (cytosol)
   Genes: COBRAProtein493

34. mevalonate kinase (UTP) (R556), EC 2.7.1.36
   UTP_C9H15N2O15P3 + (R)-mevalonate_C6H12O4 → H+_p+1 + UDP_C9H14N2O12P2 + (R)-5-phosphomevalonic acid_C6H13O7P  (cytosol)
   Genes: COBRAProtein493